One subsystem of 871325.0 (lanl/friendlyNets), a genome-scale metabolic model of Bacteroides faecichinchillae: 8 reactions and 17 genes.
The model file names no subsystems; reactions are grouped by the subsystem or pathway that their identifiers have in BiGG, VMH, KEGG or MetaCyc, so a group may be only a fragment of its pathway.

reaction | equation | compartment | EC | gene rule | PMID
dTTP:alpha-D-glucose-1-phosphate thymidylyltransferase | Glucose-1-phosphate + TTP → PPi + dTDPglucose | cytosol | 2.7.7.24 | SHF05586.1 or SHF44502.1 | -
dTDPglucose 4,6-hydro-lyase | dTDPglucose → H2O + dTDP-4-oxo-6-deoxy-D-glucose | cytosol | 4.2.1.46 | SHF44573.1 or SHF05617.1 | -
dTDP-4-dehydro-6-deoxy-D-glucose 3,5-epimerase | dTDP-4-oxo-6-deoxy-D-glucose ⇌ dTDP-4-oxo-L-rhamnose | cytosol | 5.1.3.13 | SHF44531.1 or SHF57214.1 | -
dTDP-6-deoxy-L-mannose:NADP+ 4-oxidoreductase | dTDP-rhamnose + NADP ⇌ NADPH + H+ + dTDP-4-oxo-L-rhamnose | cytosol | 1.1.1.133 | SHF28877.1 or SHF44551.1 or SHE34985.1 | -
ATP:D-glucose 6-phosphotransferase | ATP + D-Glucose → ADP + H+ + D-glucose-6-phosphate | cytosol | 2.7.1.1, 2.7.1.2 | SHF89022.1 | -
1D-myo-inositol-3-phosphate lyase (isomerizing) | D-glucose-6-phosphate ⇌ Inositol 3-phosphate | cytosol | 5.5.1.4 | SHE97556.1 | -
1D-myo-Inositol 3-phosphate phosphohydrolase | Inositol 3-phosphate + H2O → Phosphate + L-Inositol | cytosol | 3.1.3.25 | SHE44708.1 | -
myo-Inositol:NAD+ 2-oxidoreductase | NAD + L-Inositol ⇌ 2-Inosose + NADH + H+ | cytosol | 1.1.1.18 | SHF77293.1 or SHF18901.1 or SHF18879.1 or SHF01707.1 or SHF43029.1 | -

Genes: SHF44531.1, SHF57214.1, SHF44573.1, SHF05617.1, SHF77293.1, SHF18901.1, SHF18879.1, SHF01707.1, SHF43029.1, SHF05586.1, SHF44502.1, SHE44708.1, SHE97556.1, SHF89022.1, SHF28877.1, SHF44551.1, SHE34985.1

Subsystem: Streptomycin biosynthesis